Steroid metabolism in Salmonella enterica subsp enterica serovar Enteritidis str 629163
Subsystem of AGORA2 Salmonella enterica subsp enterica serovar Enteritidis str 629163, a genome-scale metabolic model of Salmonella enterica subsp enterica serovar Enteritidis str 629163, version 2.01. It holds 4 reactions and 6 genes.

1. 3alpha,7alpha,24-trihydroxy-5beta-cholestanoyl-CoA oxidoreductase (NAD) (CE5166OR)
   25(S)-trihydroxycoprostanoyl-CoA + NAD+ ⇌ 3a,7a-Dihydroxy-5b-24-oxocholestanoyl-CoA + H+ + NADH  (cytosol)
   Genes: SEEE9163_RS40220 or SEEE9163_RS25070

2. cholesterol ester acylhydrolase (CHEAH)
   H2O + cholesterol ester ⇌ R total 2 position + cholesterol + H+  (cytosol)
   Genes: WP_000210984.1

3. 11-Deoxycorticosterone ketol-isomerase (DOCTNKI)
   11-deoxycorticosterone ⇌ 20-Hydroxy-3-oxopregn-4-en-21-al  (cytosol)
   Genes: WP_000724134.1 or SEEE9163_RS35185

4. Steryl-Sulfatase (STS1), EC 3.1.6.2
   3beta-hydroxyandrost-5-en-17-one 3-sulfate(1-) + H2O → 3beta-hydroxyandrost-5-en-17-one + H+ + sulfate  (cytosol)
   Genes: SEEE9163_RS33560

Genes: SEEE9163_RS40220, SEEE9163_RS25070, WP_000210984.1, WP_000724134.1, SEEE9163_RS35185, SEEE9163_RS33560